RNA polymerase - Chromobacterium sp. HL1
KEGG pathway chhl03020
Organism: Chromobacterium sp. HL1 (Prokaryotes > Bacteria > Betaproteobacteria > Neisseriales)
Derived from the reference map by orthology, which does not show that the pathway is active here.
Only part of this genome's gene assignments is listed here.
Class: Genetic Information Processing > Transcription

[Genes]
- rpoZ (AB1Z25_18095): DNA-directed RNA polymerase subunit omega [K03060; EC 2.7.7.6]
